Anaplerotic Reactions in an organism or community that the file does not name
Subsystem of GintestinalisAssemblageEP15 (maureencarey/paradigm), a genome-scale metabolic model of an organism or community that the file does not name. It holds 4 reactions and 4 genes.
The model file names no subsystems; reactions are grouped by the subsystem or pathway that their identifiers have in BiGG, VMH, KEGG or MetaCyc, so a group may be only a fragment of its pathway.

- L-Malate + NAD+ => CO2 + NADH + Pyruvate in the cytosol. Malic enzyme (NAD) (EC 1.1.1.39, 1.1.1.38), encoded by GLP15_3168-t26_1-p1.
- ATP + Oxaloacetate => ADP + CO2 + Phosphoenolpyruvate in the cytosol. Phosphoenolpyruvate carboxykinase (EC 4.1.1.49), encoded by GLP15_1281-t26_1-p1.
- H2O + Inorganic triphosphate => H+ + Phosphate + Diphosphate in the cytosol. Inorganic triphosphatase (EC 3.6.1.25), encoded by GLP15_610-t26_1-p1.
- H2O + Diphosphate => H+ + 2 Phosphate in the cytosol. Inorganic diphosphatase (EC 3.6.1.1), encoded by GLP15_3312-t26_1-p1 or GLP15_610-t26_1-p1.